Path2Models BMID000000142369: Glutathione metabolism
Organism: Mycobacterium bovis BCG str. Korea 1168P
14 reactions and 14 genes.
The model assigns no subsystems; reactions are grouped by the KEGG pathway of their KEGG reaction, so a group may be only a fragment of its pathway. Arrows are two-way because the pipeline did not curate directions.

- CO(2) + D-ribulose 5-phosphate(2-) + NADPH <=> 6-phosphonatooxy-D-gluconate + NADP(+) in the intracellular. 6-phospho-D-gluconate:NADP+ 2-oxidoreductase (decarboxylating) (EC 1.1.1.-, 1.1.1.44), encoded by K60_012080 or K60_019300.
- H(+) + 6-O-phosphono-D-glucono-1,5-lactone + NADPH <=> NADP(+) + beta-D-glucose 6-phosphate(2-) in the intracellular. D-glucose-6-phosphate:NADP+ 1-oxidoreductase (EC 1.1.1.49), encoded by K60_012070 or K60_015530.
- CO(2) + 2-oxoglutarate + NADPH <=> NADP(+) + isocitrate(3-) in the intracellular. Isocitrate:NADP+ oxidoreductase (decarboxylating) (EC 1.1.1.42), encoded by K60_000730 or K60_034740.
- H(+) + glutathione disulfide(2-) + NADPH <=> NADP(+) + 2 glutathione in the intracellular. glutathione:NADP+ oxidoreductase (EC 1.6.4.2, 1.8.1.7), encoded by K60_029540.
- H2O + glutathione <=> L-cysteinylglycine + L-glutamate in the intracellular. glutathione gamma-glutamylaminopeptidase (EC 2.3.2.2, 3.4.11.4, 3.4.19.13), encoded by K60_008260 or K60_024810.
- H2O + L-cysteinylglycine <=> glycine + L-cysteine zwitterion in the intracellular. L-cysteinylglycine dipeptidase (EC 3.4.11.1, 3.4.11.2, 3.4.11.23, 3.4.13.-, 3.4.13.18, 3.4.13.3), encoded by K60_025620 or K60_022950.
- H(+) + L-gamma-glutamyl-L-cysteinate(1-) + ADP + phosphate <=> ATP + L-cysteine zwitterion + L-glutamate in the intracellular. L-glutamate:L-cysteine gamma-ligase (ADP-forming) (EC 6.3.2.2), encoded by K60_038430.
- H2O + R-S-Glutathione <=> H(+) + R-S-Cysteinylglycine + L-glutamate in the intracellular. (5-Glutamyl)-peptide:amino-acid 5-glutamyltransferase (EC 2.3.2.2), encoded by K60_008260 or K60_024810.
- H2O + R-S-Cysteinylglycine <=> S-alkyl-L-cysteine + glycine in the intracellular. R04951 (EC 3.4.11.1, 3.4.11.2, 3.4.11.23, 3.4.13.-), encoded by K60_025620 or K60_022950.
- 2 H2O + ATP + 5-oxo-L-prolinate <=> H(+) + ADP + L-glutamate + phosphate in the intracellular. 5-oxo-L-proline amidohydrolase (ATP-hydrolysing) (EC 3.5.2.9), encoded by K60_002870.
- H(+) + an L-amino acid + glutathione <=> 5-L-glutamyl amino acid + L-cysteinylglycine in the intracellular. glutathione:L-amino-acid 5-glutamyltransferase (EC 2.3.2.2), encoded by K60_008260 or K60_024810.
- H(+) + 5'-S-methyl-5'-thioadenosine + spermine(4+) <=> spermidine(3+) + S-adenosylmethioninaminium in the intracellular. S-adenosylmethioninamine:spermidine 3-aminopropyltransferase (EC 2.5.1.16, 2.5.1.22), encoded by K60_027050.
- H(+) + spermidine(3+) + 5'-S-methyl-5'-thioadenosine <=> putrescine + S-adenosylmethioninaminium in the intracellular. S-adenosylmethioninamine:putrescine 3-aminopropyltransferase (EC 2.5.1.16), encoded by K60_027050.
- H(+) + 5'-S-methyl-5'-thioadenosine + aminopropylcadaverine <=> S-adenosylmethioninaminium + cadaverine in the intracellular. S-adenosylmethioninamine:cadaverine 3-aminopropyltransferase (EC 2.5.1.16), encoded by K60_027050.

Genes: K60_012080, K60_019300, K60_012070, K60_015530, K60_027050, K60_025620, K60_022950, K60_008260, K60_024810, K60_000730, K60_034740, K60_038430, K60_002870, K60_029540